Carbon fixation in photosynthetic organisms in Prevotella sp. CAG:5226
Subsystem of 1262930.0 (lanl/friendlyNets), a genome-scale metabolic model of Prevotella sp. CAG:5226. It holds 3 reactions and 2 genes.
The model file names no subsystems; reactions are grouped by the subsystem or pathway that their identifiers have in BiGG, VMH, KEGG or MetaCyc, so a group may be only a fragment of its pathway.

- Sedoheptulose 1,7-bisphosphate <-> D-Erythrose4-phosphate + Glycerone-phosphate in the cytosol. Sedoheptulose 1,7-bisphosphate D-glyceraldehyde-3-phosphate-lyase (EC 4.1.2.-, 4.1.2.13), encoded by CDA44363.1.
- D-fructose-6-phosphate + Glyceraldehyde3-phosphate <-> D-Xylulose5-phosphate + D-Erythrose4-phosphate in the cytosol. D-Fructose 6-phosphate:D-glyceraldehyde-3-phosphate glycolaldehyde transferase (EC 2.2.1.1), encoded by CDA43091.1.
- 6-O-phosphonato-beta-D-fructofuranose + Phosphate -> H2O + Acetylphosphate + D-Erythrose4-phosphate in the cytosol. D-fructose-6-phosphate D-erythrose-4-phosphate-lyase (adding phosphate, acetyl-phosphate-forming) (EC 4.1.2.22), no gene assigned.